One subsystem of Lactobacillus rhamnosus strain 944_LRHA (Tjmoutinho/Lactobacillus), a genome-scale metabolic model of Lacticaseibacillus rhamnosus: 20 reactions and 21 genes.
The model file names no subsystems; reactions are grouped by the subsystem or pathway that their identifiers have in BiGG, VMH, KEGG or MetaCyc, so a group may be only a fragment of its pathway.

reaction | equation | compartment | EC | gene rule | PMID
ATP:L-aspartate 4-phosphotransferase | ATP + L-Aspartate <=> ADP + 4-Phospho-L-aspartate | cytosol | 2.7.2.4 | 47715__SBML_DOTuSBML_DOT__peg_._1287 or 47715__SBML_DOTuSBML_DOT__peg_._2525 | -
L-Aspartate-4-semialdehyde:NADP+ oxidoreductase (phosphorylating) | NADPH + H+ + 4-Phospho-L-aspartate => NADP + Phosphate + L-Aspartate4-semialdehyde | cytosol | 1.2.1.11 | 47715__SBML_DOTuSBML_DOT__peg_._2523 or 47715__SBML_DOTuSBML_DOT__peg_._2523 | -
L-Homoserine:NAD+ oxidoreductase | NAD + L-Homoserine <=> NADH + H+ + L-Aspartate4-semialdehyde | cytosol | 1.1.1.3 | 47715__SBML_DOTuSBML_DOT__peg_._1286 or 47715__SBML_DOTuSBML_DOT__peg_._1286 | -
L-Homoserine:NADP+ oxidoreductase | NADP + L-Homoserine <=> NADPH + H+ + L-Aspartate4-semialdehyde | cytosol | 1.1.1.3 | 47715__SBML_DOTuSBML_DOT__peg_._1286 or 47715__SBML_DOTuSBML_DOT__peg_._1286 | -
ATP:(R)-glycerate 3-phosphotransferase | ATP + Glycerate <=> ADP + H+ + 3-Phosphoglycerate | cytosol | 2.7.1.31 | 47715__SBML_DOTuSBML_DOT__peg_._1870 | -
3-Phospho-D-glycerate:NAD+ 2-oxidoreductase | NAD + 3-Phosphoglycerate <=> NADH + H+ + 3-Phosphonooxypyruvate | cytosol | 1.1.1.95 | 47715__SBML_DOTuSBML_DOT__peg_._2042 or 47715__SBML_DOTuSBML_DOT__peg_._812 | -
D-Glycerate:NADP+ 2-oxidoreductase | NADP + Glycerate <=> NADPH + H+ + Hydroxypyruvate | cytosol | 1.1.1.79, 1.1.1.81 | 47715__SBML_DOTuSBML_DOT__peg_._2344 or 47715__SBML_DOTuSBML_DOT__peg_._2344 | -
D-Glycerate:NAD+ 2-oxidoreductase | NAD + Glycerate <=> NADH + H+ + Hydroxypyruvate | cytosol | 1.1.1.26, 1.1.1.29, 1.1.1.81 | 47715__SBML_DOTuSBML_DOT__peg_._2344 or 47715__SBML_DOTuSBML_DOT__peg_._2344 or 47715__SBML_DOTuSBML_DOT__peg_._2344 | -
ATP:L-homoserine O-phosphotransferase | ATP + L-Homoserine <=> ADP + H+ + O-Phospho-L-homoserine | cytosol | 2.7.1.39 | 47715__SBML_DOTuSBML_DOT__peg_._1284 | -
O-phospho-L-homoserine phosphate-lyase (adding water;L-threonine-forming) | H2O + O-Phospho-L-homoserine => Phosphate + L-Threonine | cytosol | 4.2.3.1, 4.2.99.2 | 47715__SBML_DOTuSBML_DOT__peg_._1285 | -
rxn12191 | NADP + Choline <=> NADPH + H+ + Betaine aldehyde | cytosol | 1.1.1.-, 1.1.1.1 | 47715__SBML_DOTuSBML_DOT__peg_._786 or 47715__SBML_DOTuSBML_DOT__peg_._961 | -
choline dehydrogenase | NAD + Choline <=> NADH + H+ + Betaine aldehyde | cytosol | 1.1.1.1 | 47715__SBML_DOTuSBML_DOT__peg_._786 or 47715__SBML_DOTuSBML_DOT__peg_._961 | -
L-cystathionine cysteine-lyase (deaminating; 2-oxobutanoate-forming) | H2O + Cystathionine => NH3 + L-Cysteine + 2-Oxobutyrate | cytosol | 4.4.1.1 | 47715__SBML_DOTuSBML_DOT__peg_._1856 | -
S-Adenosyl-L-methionine:glycine N-methyltransferase | S-Adenosyl-homocysteine + H+ + Sarcosine => S-Adenosyl-L-methionine + Glycine | cytosol | 2.1.1.156, 2.1.1.162, 2.1.1.20 | - | -
5,10-Methylenetetrahydrofolate:glycine hydroxymethyltransferase | H2O + Glycine + 5-10-Methylenetetrahydrofolate <=> L-Serine + Tetrahydrofolate | cytosol | 2.1.2.1 | 47715__SBML_DOTuSBML_DOT__peg_._2179 | -
L-serine ammonia-lyase | L-Serine => NH3 + Pyruvate | cytosol | 4.2.1.13, 4.3.1.17, 4.3.1.19 | 47715__SBML_DOTuSBML_DOT__peg_._2697 and 47715__SBML_DOTuSBML_DOT__peg_._2698 | -
L-serine hydro-lyase [adding 1-C-(indol-3-yl)glycerol 3-phosphate; L-tryptophan and glyceraldehyde-3-phosphate-forming] | L-Serine + Indoleglycerol phosphate => H2O + L-Tryptophan + Glyceraldehyde3-phosphate | cytosol | 4.2.1.20 | 47715__SBML_DOTuSBML_DOT__peg_._1401 and 47715__SBML_DOTuSBML_DOT__peg_._1402 | -
S-aminomethyldihydrolipoylprotein:(6S)-tetrahydrofolate aminomethyltransferase (ammonia-forming) | Tetrahydrofolate + S-Aminomethyldihydrolipoylprotein => NH3 + 5-10-Methylenetetrahydrofolate + Dihydrolipolprotein | cytosol | 2.1.2.10 | 47715__SBML_DOTuSBML_DOT__peg_._2195 or 47715__SBML_DOTuSBML_DOT__peg_._1200 | -
dihydrolipoylprotein:NAD+ oxidoreductase | NAD + Dihydrolipolprotein <=> NADH + H+ + Lipoylprotein | cytosol | 1.8.1.4 | 47715__SBML_DOTuSBML_DOT__peg_._2195 or 47715__SBML_DOTuSBML_DOT__peg_._2195 | -
L-Arginine:glycine amidinotransferase | Glycine + L-Arginine <=> Ornithine + Glycocyamine | cytosol | 2.1.4.1 | 47715__SBML_DOTuSBML_DOT__peg_._374 | -

Genes: 47715__SBML_DOTuSBML_DOT__peg_._2697, 47715__SBML_DOTuSBML_DOT__peg_._2698, 47715__SBML_DOTuSBML_DOT__peg_._2195, 47715__SBML_DOTuSBML_DOT__peg_._1287, 47715__SBML_DOTuSBML_DOT__peg_._2525, 47715__SBML_DOTuSBML_DOT__peg_._1870, 47715__SBML_DOTuSBML_DOT__peg_._2179, 47715__SBML_DOTuSBML_DOT__peg_._1286, 47715__SBML_DOTuSBML_DOT__peg_._2523, 47715__SBML_DOTuSBML_DOT__peg_._2344, 47715__SBML_DOTuSBML_DOT__peg_._1284, 47715__SBML_DOTuSBML_DOT__peg_._374, 47715__SBML_DOTuSBML_DOT__peg_._786, 47715__SBML_DOTuSBML_DOT__peg_._961, 47715__SBML_DOTuSBML_DOT__peg_._1285, 47715__SBML_DOTuSBML_DOT__peg_._2042, 47715__SBML_DOTuSBML_DOT__peg_._812, 47715__SBML_DOTuSBML_DOT__peg_._1200, 47715__SBML_DOTuSBML_DOT__peg_._1856, 47715__SBML_DOTuSBML_DOT__peg_._1401, 47715__SBML_DOTuSBML_DOT__peg_._1402

Subsystem: Glycine, serine and threonine metabolism